Pathway: Biosynthesis of secondary metabolites - Flavobacteriaceae bacterium AU392 (part 1 of 2)
KEGG pathway fbq01110
Organism: Flavobacteriaceae bacterium AU392 (Prokaryotes > Bacteria > Bacteroidota > unclassified Flavobacteriaceae)
Projected from a reference pathway through KEGG orthologs, so not all of it need apply to this organism.
Class: Pathway map

[Valine/isoleucine biosynthesis, pyruvate => valine / 2-oxobutanoate => isoleucine (module M00019, complete in this genome)]
1) Pyruvate <=> (S)-2-Acetolactate. (S)-2-Acetolactate + CO2 <=> 2 Pyruvate (R00226, EC 2.2.1.6). Catalysed by acetolactate synthase I/II/III large subunit: ilvB (D1817_14745); acetolactate synthase I/III small subunit: ilvN (D1817_14740).
2) (S)-2-Acetolactate <=> 3-Hydroxy-3-methyl-2-oxobutanoic acid (R05071, EC 1.1.1.86). Catalysed by ketol-acid reductoisomerase: D1817_14735.
3) 3-Hydroxy-3-methyl-2-oxobutanoic acid <=> (R)-2,3-Dihydroxy-3-methylbutanoate. (R)-2,3-Dihydroxy-3-methylbutanoate + NADP+ <=> 3-Hydroxy-3-methyl-2-oxobutanoic acid + NADPH + H+ (R04440, EC 1.1.1.86). Catalysed by ketol-acid reductoisomerase: D1817_14735.
Alternative to steps 2-3: (S)-2-Acetolactate => (R)-2,3-Dihydroxy-3-methylbutanoate. (R)-2,3-Dihydroxy-3-methylbutanoate + NADP+ <=> (S)-2-Acetolactate + NADPH + H+ (R04439, EC 1.1.1.86). Catalysed by ketol-acid reductoisomerase: D1817_14735.
4) (R)-2,3-Dihydroxy-3-methylbutanoate <=> 3-Methyl-2-oxobutanoic acid. (R)-2,3-Dihydroxy-3-methylbutanoate <=> 3-Methyl-2-oxobutanoic acid + H2O (R04441, EC 4.2.1.9). Catalysed by dihydroxy-acid dehydratase: ilvD (D1817_14750).
5) 3-Methyl-2-oxobutanoic acid <=> L-Valine. L-Valine + 2-Oxoglutarate <=> 3-Methyl-2-oxobutanoic acid + L-Glutamate (R01214, EC 2.6.1.42). Catalysed by branched-chain amino acid aminotransferase: D1817_04545, D1817_05565, D1817_07505, D1817_13560.
6) New starting compound: 2-Oxobutanoate <=> (S)-2-Aceto-2-hydroxybutanoate. Pyruvate + 2-Oxobutanoate <=> (S)-2-Aceto-2-hydroxybutanoate + CO2 (R08648, EC 2.2.1.6). Catalysed by acetolactate synthase I/II/III large subunit: ilvB; acetolactate synthase I/III small subunit: ilvN.
7) (S)-2-Aceto-2-hydroxybutanoate <=> (R)-3-Hydroxy-3-methyl-2-oxopentanoate (R05069, EC 1.1.1.86). Catalysed by ketol-acid reductoisomerase: D1817_14735.
8) (R)-3-Hydroxy-3-methyl-2-oxopentanoate <=> (R)-2,3-Dihydroxy-3-methylpentanoate. (R)-2,3-Dihydroxy-3-methylpentanoate + NADP+ <=> (R)-3-Hydroxy-3-methyl-2-oxopentanoate + NADPH + H+ (R05068, EC 1.1.1.86). Catalysed by ketol-acid reductoisomerase: D1817_14735.
9) (R)-2,3-Dihydroxy-3-methylpentanoate <=> (S)-3-Methyl-2-oxopentanoic acid. (R)-2,3-Dihydroxy-3-methylpentanoate <=> (S)-3-Methyl-2-oxopentanoic acid + H2O (R05070, EC 4.2.1.9). Catalysed by dihydroxy-acid dehydratase: ilvD.
10) (S)-3-Methyl-2-oxopentanoic acid <=> L-Isoleucine. L-Isoleucine + 2-Oxoglutarate <=> (S)-3-Methyl-2-oxopentanoic acid + L-Glutamate (R02199, EC 2.6.1.42). Catalysed by branched-chain amino acid aminotransferase: D1817_04545, D1817_05565, D1817_07505, D1817_13560.

[Histidine biosynthesis, PRPP => histidine (module M00026, complete in this genome)]
1) 5-Phospho-alpha-D-ribose 1-diphosphate <=> 1-(5-Phospho-D-ribosyl)-ATP. 1-(5-Phospho-D-ribosyl)-ATP + Diphosphate <=> ATP + 5-Phospho-alpha-D-ribose 1-diphosphate (R01071, EC 2.4.2.17). Catalysed by ATP phosphoribosyltransferase: D1817_08885.
2) 1-(5-Phospho-D-ribosyl)-ATP <=> Phosphoribosyl-AMP. 1-(5-Phospho-D-ribosyl)-ATP + H2O <=> Phosphoribosyl-AMP + Diphosphate (R04035, EC 3.6.1.31). Catalysed by phosphoribosyl-AMP cyclohydrolase / phosphoribosyl-ATP pyrophosphohydrolase: D1817_08925.
3) Phosphoribosyl-AMP <=> 5-(5-Phospho-D-ribosylaminoformimino)-1-(5-phosphoribosyl)-imidazole-4-carboxamide. Phosphoribosyl-AMP + H2O <=> 5-(5-Phospho-D-ribosylaminoformimino)-1-(5-phosphoribosyl)-imidazole-4-carboxamide (R04037, EC 3.5.4.19). Catalysed by phosphoribosyl-AMP cyclohydrolase / phosphoribosyl-ATP pyrophosphohydrolase: D1817_08925.
4) 5-(5-Phospho-D-ribosylaminoformimino)-1-(5-phosphoribosyl)-imidazole-4-carboxamide <=> N-(5'-Phospho-D-1'-ribulosylformimino)-5-amino-1-(5''-phospho-D-ribosyl)-4-imidazolecarboxamide (R04640, EC 5.3.1.16). Catalysed by phosphoribosylformimino-5-aminoimidazole carboxamide ribotide isomerase: hisA (D1817_08915).
5) N-(5'-Phospho-D-1'-ribulosylformimino)-5-amino-1-(5''-phospho-D-ribosyl)-4-imidazolecarboxamide <=> D-erythro-1-(Imidazol-4-yl)glycerol 3-phosphate. N-(5'-Phospho-D-1'-ribulosylformimino)-5-amino-1-(5''-phospho-D-ribosyl)-4-imidazolecarboxamide + L-Glutamine <=> D-erythro-1-(Imidazol-4-yl)glycerol 3-phosphate + 1-(5'-Phosphoribosyl)-5-amino-4-imidazolecarboxamide + L-Glutamate (R04558, EC 4.3.2.10). Catalysed by imidazole glycerol-phosphate synthase subunit HisF: hisF (D1817_08920); imidazole glycerol-phosphate synthase subunit HisH: hisH (D1817_08905).
6) D-erythro-1-(Imidazol-4-yl)glycerol 3-phosphate <=> 3-(Imidazol-4-yl)-2-oxopropyl phosphate. D-erythro-1-(Imidazol-4-yl)glycerol 3-phosphate <=> 3-(Imidazol-4-yl)-2-oxopropyl phosphate + H2O (R03457, EC 4.2.1.19). Catalysed by imidazoleglycerol-phosphate dehydratase / histidinol-phosphatase: hisB (D1817_08900).
7) 3-(Imidazol-4-yl)-2-oxopropyl phosphate <=> L-Histidinol phosphate. L-Histidinol phosphate + 2-Oxoglutarate <=> 3-(Imidazol-4-yl)-2-oxopropyl phosphate + L-Glutamate (R03243, EC 2.6.1.9). Catalysed by histidinol-phosphate aminotransferase: hisC (D1817_08895).
8) L-Histidinol phosphate <=> L-Histidinol. L-Histidinol phosphate + H2O <=> L-Histidinol + Orthophosphate (R03013, EC 3.1.3.15). Catalysed by imidazoleglycerol-phosphate dehydratase / histidinol-phosphatase: hisB.
9) L-Histidinol <=> L-Histidinal. L-Histidinol + NAD+ <=> L-Histidinal + NADH + H+ (R03012, EC 1.1.1.23). Catalysed by histidinol dehydrogenase: hisD (D1817_08890).
10) L-Histidinal <=> L-Histidine. L-Histidinal + H2O + NAD+ <=> L-Histidine + NADH + H+ (R01163, EC 1.1.1.23). Catalysed by histidinol dehydrogenase: hisD.

[Heme biosynthesis, plants and bacteria, glutamate => heme (module M00121, complete in this genome)]
1) L-Glutamate <=> L-Glutamyl-tRNA(Glu). tRNA(Glu) + L-Glutamate + ATP <=> L-Glutamyl-tRNA(Glu) + Diphosphate + AMP (R05578, EC 6.1.1.17). Catalysed by glutamyl-tRNA synthetase: D1817_01630.
2) L-Glutamyl-tRNA(Glu) <=> (S)-4-Amino-5-oxopentanoate. L-Glutamyl-tRNA(Glu) + NADPH + H+ <=> (S)-4-Amino-5-oxopentanoate + tRNA(Glu) + NADP+ (R04109, EC 1.2.1.70). Catalysed by glutamyl-tRNA reductase: hemA (D1817_01050).
3) (S)-4-Amino-5-oxopentanoate <=> 5-Aminolevulinate. 5-Aminolevulinate <=> (S)-4-Amino-5-oxopentanoate (R02272, EC 5.4.3.8). Catalysed by glutamate-1-semialdehyde 2,1-aminomutase: hemL (D1817_14140).
4) 5-Aminolevulinate <=> Porphobilinogen. 2 5-Aminolevulinate <=> Porphobilinogen + 2 H2O (R00036, EC 4.2.1.24). Catalysed by porphobilinogen synthase: D1817_01090.
5) Porphobilinogen <=> Hydroxymethylbilane. 4 Porphobilinogen + H2O <=> Hydroxymethylbilane + 4 Ammonia (R00084, EC 2.5.1.61). Catalysed by hydroxymethylbilane synthase: D1817_01055.
6) Hydroxymethylbilane <=> Uroporphyrinogen III. Hydroxymethylbilane <=> Uroporphyrinogen III + H2O (R03165, EC 4.2.1.75). Catalysed by uroporphyrinogen-III synthase: D1817_00340.
7) Uroporphyrinogen III <=> Coproporphyrinogen III. Uroporphyrinogen III <=> Coproporphyrinogen III + 4 CO2 (R03197, EC 4.1.1.37). Catalysed by uroporphyrinogen decarboxylase: hemE (D1817_01060).
8) Coproporphyrinogen III <=> Protoporphyrinogen IX. Coproporphyrinogen III + Oxygen <=> Protoporphyrinogen IX + 2 CO2 + 2 H2O (R03220, EC 1.3.3.3). Catalysed by coproporphyrinogen III oxidase: D1817_01075. Alternatively: Coproporphyrinogen III + 2 S-Adenosyl-L-methionine <=> Protoporphyrinogen IX + 2 CO2 + 2 L-Methionine + 2 5'-Deoxyadenosine (R06895, EC 1.3.98.3). Catalysed by oxygen-independent coproporphyrinogen III oxidase: hemN (D1817_10910).
9) Protoporphyrinogen IX => Protoporphyrin. Protoporphyrinogen IX + 3 Acceptor <=> Protoporphyrin + 3 Reduced acceptor (R12605, EC 1.3.99.-). Catalysed by protoporphyrinogen IX oxidase: D1817_01025.
10) Protoporphyrin <=> Heme. Protoporphyrin + Fe2+ <=> Heme + 2 H+ (R00310, EC 4.98.1.1). Catalysed by protoporphyrin/coproporphyrin ferrochelatase: D1817_01040.

[Lysine biosynthesis, DAP aminotransferase pathway, aspartate => lysine (module M00527, complete in this genome)]
1) L-Aspartate <=> 4-Phospho-L-aspartate. ATP + L-Aspartate <=> ADP + 4-Phospho-L-aspartate (R00480, EC 2.7.2.4). Catalysed by aspartate kinase: D1817_00690, D1817_14515; bifunctional aspartokinase / homoserine dehydrogenase 1: D1817_03790, D1817_14725.
2) 4-Phospho-L-aspartate <=> L-Aspartate 4-semialdehyde. L-Aspartate 4-semialdehyde + Orthophosphate + NADP+ <=> 4-Phospho-L-aspartate + NADPH + H+ (R02291, EC 1.2.1.11). Catalysed by aspartate-semialdehyde dehydrogenase: D1817_02045.
3) L-Aspartate 4-semialdehyde <=> (2S,4S)-4-Hydroxy-2,3,4,5-tetrahydrodipicolinate. L-Aspartate 4-semialdehyde + Pyruvate <=> (2S,4S)-4-Hydroxy-2,3,4,5-tetrahydrodipicolinate + H2O (R10147, EC 4.3.3.7). Catalysed by 4-hydroxy-tetrahydrodipicolinate synthase: D1817_11855.
4) (2S,4S)-4-Hydroxy-2,3,4,5-tetrahydrodipicolinate <=> 2,3,4,5-Tetrahydrodipicolinate. 2,3,4,5-Tetrahydrodipicolinate + NAD+ + H2O <=> (2S,4S)-4-Hydroxy-2,3,4,5-tetrahydrodipicolinate + NADH + H+ (R04198, EC 1.17.1.8). Catalysed by 4-hydroxy-tetrahydrodipicolinate reductase: dapB (D1817_06590). Alternatively: 2,3,4,5-Tetrahydrodipicolinate + NADP+ + H2O <=> (2S,4S)-4-Hydroxy-2,3,4,5-tetrahydrodipicolinate + NADPH + H+ (R04199, EC 1.17.1.8). Catalysed by 4-hydroxy-tetrahydrodipicolinate reductase: dapB.
5) 2,3,4,5-Tetrahydrodipicolinate <=> LL-2,6-Diaminoheptanedioate. LL-2,6-Diaminoheptanedioate + 2-Oxoglutarate <=> 2,3,4,5-Tetrahydrodipicolinate + L-Glutamate + H2O (R07613, EC 2.6.1.83). Catalysed by LL-diaminopimelate aminotransferase: D1817_03900.
6) LL-2,6-Diaminoheptanedioate <=> meso-2,6-Diaminoheptanedioate (R02735, EC 5.1.1.7). Catalysed by diaminopimelate epimerase: D1817_11955.
7) meso-2,6-Diaminoheptanedioate <=> L-Lysine. meso-2,6-Diaminoheptanedioate <=> L-Lysine + CO2 (R00451, EC 4.1.1.20). Catalysed by diaminopimelate decarboxylase: lysA (D1817_13250).

[Tryptophan biosynthesis, chorismate => tryptophan (module M00023, complete in this genome)]
1) Chorismate <=> Anthranilate. Chorismate + Ammonia <=> Anthranilate + Pyruvate + H2O (R00985, EC 4.1.3.27). Catalysed by anthranilate synthase component I: D1817_13380; anthranilate synthase component II: D1817_13385. Alternatively: Chorismate + L-Glutamine <=> Anthranilate + Pyruvate + L-Glutamate (R00986, EC 4.1.3.27). Catalysed by anthranilate synthase component I: D1817_13380; anthranilate synthase component II: D1817_13385.
2) Anthranilate <=> N-(5-Phospho-D-ribosyl)anthranilate. N-(5-Phospho-D-ribosyl)anthranilate + Diphosphate <=> Anthranilate + 5-Phospho-alpha-D-ribose 1-diphosphate (R01073, EC 2.4.2.18). Catalysed by anthranilate phosphoribosyltransferase: trpD (D1817_13390).
3) N-(5-Phospho-D-ribosyl)anthranilate <=> 1-(2-Carboxyphenylamino)-1-deoxy-D-ribulose 5-phosphate (R03509, EC 5.3.1.24). Catalysed by phosphoribosylanthranilate isomerase: D1817_13400.
4) 1-(2-Carboxyphenylamino)-1-deoxy-D-ribulose 5-phosphate <=> Indoleglycerol phosphate. 1-(2-Carboxyphenylamino)-1-deoxy-D-ribulose 5-phosphate <=> Indoleglycerol phosphate + CO2 + H2O (R03508, EC 4.1.1.48). Catalysed by indole-3-glycerol phosphate synthase: trpC (D1817_13395).
5) Indoleglycerol phosphate <=> L-Tryptophan. L-Serine + Indoleglycerol phosphate <=> L-Tryptophan + D-Glyceraldehyde 3-phosphate + H2O (R02722, EC 4.2.1.20). Catalysed by tryptophan synthase alpha chain: D1817_13410; tryptophan synthase beta chain: trpB (D1817_13405).

[Threonine biosynthesis, aspartate => homoserine => threonine (module M00018, complete in this genome)]
1) L-Aspartate <=> 4-Phospho-L-aspartate. Reaction R00480 (D1817_00690, D1817_14515, D1817_03790, D1817_14725), as in step 1 of module M00527.
2) 4-Phospho-L-aspartate <=> L-Aspartate 4-semialdehyde. Reaction R02291 (D1817_02045), as in step 2 of module M00527.
3) L-Aspartate 4-semialdehyde <=> L-Homoserine. L-Homoserine + NAD+ <=> L-Aspartate 4-semialdehyde + NADH + H+ (R01773, EC 1.1.1.3). Catalysed by bifunctional aspartokinase / homoserine dehydrogenase 1: D1817_03790, D1817_14725. Alternatively: L-Homoserine + NADP+ <=> L-Aspartate 4-semialdehyde + NADPH + H+ (R01775, EC 1.1.1.3). Catalysed by bifunctional aspartokinase / homoserine dehydrogenase 1: D1817_03790, D1817_14725.
4) L-Homoserine <=> O-Phospho-L-homoserine. ATP + L-Homoserine <=> ADP + O-Phospho-L-homoserine (R01771, EC 2.7.1.39). Catalysed by homoserine kinase: D1817_14720.
5) O-Phospho-L-homoserine <=> L-Threonine. O-Phospho-L-homoserine + H2O <=> L-Threonine + Orthophosphate (R01466, EC 4.2.3.1). Catalysed by threonine synthase: D1817_06385, D1817_14715.

[Leucine biosynthesis, 2-oxoisovalerate => 2-oxoisocaproate (module M00432, complete in this genome)]
1) 3-Methyl-2-oxobutanoic acid + Acetyl-CoA <=> alpha-Isopropylmalate. alpha-Isopropylmalate + CoA <=> Acetyl-CoA + 3-Methyl-2-oxobutanoic acid + H2O (R01213, EC 2.3.3.13). Catalysed by 2-isopropylmalate synthase: D1817_14695.
2) alpha-Isopropylmalate <=> (2R,3S)-3-Isopropylmalate. alpha-Isopropylmalate <=> 2-Isopropylmaleate + H2O (R03968, EC 4.2.1.33). Catalysed by 3-isopropylmalate/(R)-2-methylmalate dehydratase large subunit: leuC (D1817_14700); 3-isopropylmalate/(R)-2-methylmalate dehydratase small subunit: leuD (D1817_14705). Then: (2R,3S)-3-Isopropylmalate <=> 2-Isopropylmaleate + H2O (R04001, EC 4.2.1.33). Catalysed by 3-isopropylmalate/(R)-2-methylmalate dehydratase large subunit: leuC; 3-isopropylmalate/(R)-2-methylmalate dehydratase small subunit: leuD.
3) (2R,3S)-3-Isopropylmalate => 4-Methyl-2-oxopentanoate. (2R,3S)-3-Isopropylmalate + NAD+ <=> (2S)-2-Isopropyl-3-oxosuccinate + NADH + H+ (R04426, EC 1.1.1.85). Catalysed by 3-isopropylmalate dehydrogenase: leuB (D1817_14710). Then: 4-Methyl-2-oxopentanoate + CO2 <=> (2S)-2-Isopropyl-3-oxosuccinate (R01652). Non-enzymatic.

[dTDP-L-Rha biosynthesis, Glc-1P => dTDP-L-Rha (module M00793, complete in this genome)]
1) D-Glucose 1-phosphate <=> dTDP-glucose. dTTP + D-Glucose 1-phosphate <=> Diphosphate + dTDP-glucose (R02328, EC 2.7.7.24). Catalysed by glucose-1-phosphate thymidylyltransferase: rfbA (D1817_01535).
2) dTDP-glucose <=> dTDP-4-oxo-6-deoxy-D-glucose. dTDP-glucose <=> dTDP-4-oxo-6-deoxy-D-glucose + H2O (R06513, EC 4.2.1.46). Catalysed by dTDP-glucose 4,6-dehydratase: D1817_01400, rfbB (D1817_01540).
3) dTDP-4-oxo-6-deoxy-D-glucose <=> dTDP-4-dehydro-beta-L-rhamnose (R06514, EC 5.1.3.13). Catalysed by dTDP-4-dehydrorhamnose 3,5-epimerase: rfbC (D1817_01530).
4) dTDP-4-dehydro-beta-L-rhamnose <=> dTDP-L-rhamnose. dTDP-L-rhamnose + NADP+ <=> dTDP-4-dehydro-beta-L-rhamnose + NADPH + H+ (R02777, EC 1.1.1.133). Catalysed by dTDP-4-dehydrorhamnose reductase: rfbD (D1817_01525).

[C10-C20 isoprenoid biosynthesis, bacteria (module M00364, complete in this genome)]
1) Dimethylallyl diphosphate + Isopentenyl diphosphate <=> Geranyl diphosphate. Dimethylallyl diphosphate + Isopentenyl diphosphate <=> Diphosphate + Geranyl diphosphate (R01658, EC 2.5.1.1). Catalysed by geranylgeranyl diphosphate synthase, type II: D1817_02950.
2) Geranyl diphosphate + Isopentenyl diphosphate <=> trans,trans-Farnesyl diphosphate. Geranyl diphosphate + Isopentenyl diphosphate <=> Diphosphate + trans,trans-Farnesyl diphosphate (R02003, EC 2.5.1.10). Catalysed by geranylgeranyl diphosphate synthase, type II: D1817_02950.
3) trans,trans-Farnesyl diphosphate + Isopentenyl diphosphate <=> Geranylgeranyl diphosphate. trans,trans-Farnesyl diphosphate + Isopentenyl diphosphate <=> Diphosphate + Geranylgeranyl diphosphate (R02061, EC 2.5.1.29). Catalysed by geranylgeranyl diphosphate synthase, type II: D1817_02950.

[Riboflavin biosynthesis, plants and bacteria, GTP => riboflavin/FMN/FAD (module M00125, partly present)]
1) GTP <=> 2,5-Diamino-6-(5-phospho-D-ribosylamino)pyrimidin-4(3H)-one. GTP + 4 H2O <=> Formate + 2,5-Diamino-6-(5-phospho-D-ribosylamino)pyrimidin-4(3H)-one + 2 Orthophosphate (R00425, EC 3.5.4.25). Catalysed by 3,4-dihydroxy 2-butanone 4-phosphate synthase / GTP cyclohydrolase II: ribB (D1817_07905).
2) 2,5-Diamino-6-(5-phospho-D-ribosylamino)pyrimidin-4(3H)-one <=> 5-Amino-6-(5'-phosphoribosylamino)uracil. 2,5-Diamino-6-(5-phospho-D-ribosylamino)pyrimidin-4(3H)-one + H2O <=> 5-Amino-6-(5'-phosphoribosylamino)uracil + Ammonia (R03459, EC 3.5.4.26). Catalysed by diaminohydroxyphosphoribosylaminopyrimidine deaminase / 5-amino-6-(5-phosphoribosylamino)uracil reductase: ribD (D1817_11900).
3) 5-Amino-6-(5'-phosphoribosylamino)uracil <=> 5-Amino-6-(5'-phospho-D-ribitylamino)uracil. 5-Amino-6-(5'-phospho-D-ribitylamino)uracil + NADP+ <=> 5-Amino-6-(5'-phosphoribosylamino)uracil + NADPH + H+ (R03458, EC 1.1.1.193). Catalysed by diaminohydroxyphosphoribosylaminopyrimidine deaminase / 5-amino-6-(5-phosphoribosylamino)uracil reductase: ribD.
4) 5-Amino-6-(5'-phospho-D-ribitylamino)uracil <=> 5-Amino-6-(1-D-ribitylamino)uracil. Reaction R07280. No gene is listed for this step.
5) New starting compound: D-Ribulose 5-phosphate <=> L-3,4-Dihydroxybutan-2-one 4-phosphate. D-Ribulose 5-phosphate <=> L-3,4-Dihydroxybutan-2-one 4-phosphate + Formate (R07281, EC 4.1.99.12). Catalysed by 3,4-dihydroxy 2-butanone 4-phosphate synthase / GTP cyclohydrolase II: ribB.
6) 5-Amino-6-(1-D-ribitylamino)uracil + L-3,4-Dihydroxybutan-2-one 4-phosphate <=> 6,7-Dimethyl-8-(D-ribityl)lumazine. 5-Amino-6-(1-D-ribitylamino)uracil + L-3,4-Dihydroxybutan-2-one 4-phosphate <=> 6,7-Dimethyl-8-(D-ribityl)lumazine + 2 H2O + Orthophosphate (R04457, EC 2.5.1.78). Catalysed by 6,7-dimethyl-8-ribityllumazine synthase: D1817_06540.
7) 6,7-Dimethyl-8-(D-ribityl)lumazine <=> Riboflavin. 2 6,7-Dimethyl-8-(D-ribityl)lumazine <=> Riboflavin + 5-Amino-6-(1-D-ribitylamino)uracil (R00066, EC 2.5.1.9). Catalysed by riboflavin synthase: D1817_01910.
8) Riboflavin <=> FMN. ATP + Riboflavin <=> ADP + FMN (R00549, EC 2.7.1.26). Catalysed by riboflavin kinase / FMN adenylyltransferase: D1817_14620.
9) FMN <=> FAD. ATP + FMN <=> Diphosphate + FAD (R00161, EC 2.7.7.2). Catalysed by riboflavin kinase / FMN adenylyltransferase: D1817_14620.

[Menaquinone biosynthesis, chorismate (+ polyprenyl-PP) => menaquinol (module M00116, partly present)]
1) Chorismate <=> Isochorismate (R01717, EC 5.4.4.2). Catalysed by isochorismate synthase: D1817_08255.
2) Isochorismate <=> 2-Succinyl-5-enolpyruvyl-6-hydroxy-3-cyclohexene-1-carboxylate. Isochorismate + 2-Oxoglutarate <=> 2-Succinyl-5-enolpyruvyl-6-hydroxy-3-cyclohexene-1-carboxylate + CO2 (R08165, EC 2.2.1.9). Catalysed by 2-succinyl-5-enolpyruvyl-6-hydroxy-3-cyclohexene-1-carboxylate synthase: D1817_08260.
3) 2-Succinyl-5-enolpyruvyl-6-hydroxy-3-cyclohexene-1-carboxylate <=> (1R,6R)-6-Hydroxy-2-succinylcyclohexa-2,4-diene-1-carboxylate. Reaction R08166. No gene is listed for this step.
4) (1R,6R)-6-Hydroxy-2-succinylcyclohexa-2,4-diene-1-carboxylate <=> 2-Succinylbenzoate. 2-Succinylbenzoate + H2O <=> (1R,6R)-6-Hydroxy-2-succinylcyclohexa-2,4-diene-1-carboxylate (R04031, EC 4.2.1.113). Catalysed by o-succinylbenzoate synthase: D1817_08290.
5) 2-Succinylbenzoate <=> 2-Succinylbenzoyl-CoA. ATP + 2-Succinylbenzoate + CoA <=> AMP + Diphosphate + 2-Succinylbenzoyl-CoA (R04030, EC 6.2.1.26). Catalysed by o-succinylbenzoate---CoA ligase: D1817_08300.
6) 2-Succinylbenzoyl-CoA <=> 1,4-Dihydroxy-2-naphthoyl-CoA. 2-Succinylbenzoyl-CoA <=> 1,4-Dihydroxy-2-naphthoyl-CoA + H2O (R07263, EC 4.1.3.36). Catalysed by naphthoate synthase: D1817_08280.
7) 1,4-Dihydroxy-2-naphthoyl-CoA <=> 1,4-Dihydroxy-2-naphthoate. 1,4-Dihydroxy-2-naphthoyl-CoA + H2O <=> 1,4-Dihydroxy-2-naphthoate + CoA (R07262, EC 3.1.2.28). Catalysed by 1,4-dihydroxy-2-naphthoyl-CoA hydrolase: D1817_08250.
8) 1,4-Dihydroxy-2-naphthoate + all-trans-Polyprenyl diphosphate <=> Demethylmenaquinol. all-trans-Polyprenyl diphosphate + 1,4-Dihydroxy-2-naphthoate <=> Demethylmenaquinol + Diphosphate + CO2 (R10757, EC 2.5.1.74). Catalysed by 1,4-dihydroxy-2-naphthoate polyprenyltransferase: menA (D1817_08285).
9) Demethylmenaquinol <=> Menaquinol. Demethylmenaquinol + S-Adenosyl-L-methionine <=> Menaquinol + S-Adenosyl-L-homocysteine (R09736, EC 2.1.1.163). Catalysed by demethylmenaquinone methyltransferase / 2-methoxy-6-polyprenyl-1,4-benzoquinol methylase: ubiE (D1817_13630).

[Siroheme biosynthesis, glutamyl-tRNA => siroheme (module M00846, partly present)]
1) L-Glutamyl-tRNA(Glu) <=> (S)-4-Amino-5-oxopentanoate. Reaction R04109 (hemA), as in step 2 of module M00121.
2) (S)-4-Amino-5-oxopentanoate <=> 5-Aminolevulinate. Reaction R02272 (hemL), as in step 3 of module M00121.
3) 5-Aminolevulinate <=> Porphobilinogen. Reaction R00036 (D1817_01090), as in step 4 of module M00121.
4) Porphobilinogen <=> Hydroxymethylbilane. Reaction R00084 (D1817_01055), as in step 5 of module M00121.
5) Hydroxymethylbilane <=> Uroporphyrinogen III. Reaction R03165 (D1817_00340), as in step 6 of module M00121.
6) Uroporphyrinogen III <=> Precorrin 2. 2 S-Adenosyl-L-methionine + Uroporphyrinogen III <=> 2 S-Adenosyl-L-homocysteine + Precorrin 2 (R03194, EC 2.1.1.107). Catalysed by uroporphyrin-III C-methyltransferase: cobA (D1817_03830).
7) Precorrin 2 <=> Sirohydrochlorin. Precorrin 2 + NAD+ <=> Sirohydrochlorin + NADH + H+ (R03947, EC 1.3.1.76). Catalysed by precorrin-2 dehydrogenase: D1817_03835.
8) Sirohydrochlorin <=> Siroheme. Reaction R02864. No gene is listed for this step.

[Shikimate pathway, phosphoenolpyruvate + erythrose-4P => chorismate (module M00022, partly present)]
1) Phosphoenolpyruvate + D-Erythrose 4-phosphate <=> 2-Dehydro-3-deoxy-D-arabino-heptonate 7-phosphate. Reaction R01826. No gene is listed for this step.
2) 2-Dehydro-3-deoxy-D-arabino-heptonate 7-phosphate <=> 3-Dehydroquinate. 2-Dehydro-3-deoxy-D-arabino-heptonate 7-phosphate <=> 3-Dehydroquinate + Orthophosphate (R03083, EC 4.2.3.4). Catalysed by 3-dehydroquinate synthase: aroB (D1817_08790).
3) 3-Dehydroquinate <=> 3-Dehydroshikimate. 3-Dehydroquinate <=> 3-Dehydroshikimate + H2O (R03084, EC 4.2.1.10). Catalysed by 3-dehydroquinate dehydratase II: aroQ (D1817_10060).
4) 3-Dehydroshikimate <=> Shikimate. Reaction R02413. No gene is listed for this step.
5) Shikimate <=> Shikimate 3-phosphate. ATP + Shikimate <=> ADP + Shikimate 3-phosphate (R02412, EC 2.7.1.71). Catalysed by shikimate kinase: D1817_12140.
6) Shikimate 3-phosphate <=> 5-O-(1-Carboxyvinyl)-3-phosphoshikimate. Phosphoenolpyruvate + Shikimate 3-phosphate <=> Orthophosphate + 5-O-(1-Carboxyvinyl)-3-phosphoshikimate (R03460, EC 2.5.1.19). Catalysed by 3-phosphoshikimate 1-carboxyvinyltransferase: D1817_03935.
7) 5-O-(1-Carboxyvinyl)-3-phosphoshikimate <=> Chorismate. 5-O-(1-Carboxyvinyl)-3-phosphoshikimate <=> Chorismate + Orthophosphate (R01714, EC 4.2.3.5). Catalysed by chorismate synthase: D1817_09600.

[Glyoxylate cycle (module M00012, partly present)]
1) Acetyl-CoA + Oxaloacetate <=> Citrate. Citrate + CoA <=> Acetyl-CoA + H2O + Oxaloacetate (R00351, EC 2.3.3.1). Catalysed by citrate synthase: D1817_04950.
2) Citrate <=> cis-Aconitate. Citrate <=> cis-Aconitate + H2O (R01325, EC 4.2.1.3). Catalysed by aconitate hydratase A / 2-methylisocitrate dehydratase: D1817_12190.
3) cis-Aconitate <=> Isocitrate. Isocitrate <=> cis-Aconitate + H2O (R01900, EC 4.2.1.3). Catalysed by aconitate hydratase A / 2-methylisocitrate dehydratase: D1817_12190.
4) Isocitrate <=> Glyoxylate. Reaction R00479. No gene is listed for this step.
5) Acetyl-CoA + Glyoxylate => (S)-Malate. Reaction R00472 or R00473 then R10612. No gene is listed for this step.
6) (S)-Malate <=> Oxaloacetate. (S)-Malate + NAD+ <=> Oxaloacetate + NADH + H+ (R00342, EC 1.1.1.37). Catalysed by malate dehydrogenase: mdh (D1817_05120).

[Pantothenate biosynthesis, valine/L-aspartate => pantothenate (module M00119, partly present)]
1) L-Valine <=> 3-Methyl-2-oxobutanoic acid. Reaction R01214 (D1817_04545, D1817_05565, D1817_07505, D1817_13560), as in step 5 of module M00019.
2) 3-Methyl-2-oxobutanoic acid <=> 2-Dehydropantoate. 5,10-Methylenetetrahydrofolate + 3-Methyl-2-oxobutanoic acid + H2O <=> Tetrahydrofolate + 2-Dehydropantoate (R01226, EC 2.1.2.11). Catalysed by 3-methyl-2-oxobutanoate hydroxymethyltransferase: panB (D1817_08150).
3) 2-Dehydropantoate <=> (R)-Pantoate. Reaction R02472. No gene is listed for this step.
4) New starting compound: L-Aspartate <=> beta-Alanine. L-Aspartate <=> beta-Alanine + CO2 (R00489, EC 4.1.1.11). Catalysed by aspartate 1-decarboxylase: D1817_02585.
5) (R)-Pantoate + beta-Alanine <=> Pantothenate. ATP + (R)-Pantoate + beta-Alanine <=> AMP + Diphosphate + Pantothenate (R02473, EC 6.3.2.1). Catalysed by pantoate--beta-alanine ligase: D1817_02580.

[C5 isoprenoid biosynthesis, mevalonate pathway (module M00095, partly present)]
1) Acetyl-CoA <=> Acetoacetyl-CoA. 2 Acetyl-CoA <=> CoA + Acetoacetyl-CoA (R00238, EC 2.3.1.16, 2.3.1.9). Catalysed by acetyl-CoA C-acetyltransferase: D1817_09745; acetyl-CoA acyltransferase: D1817_07020.
2) Acetoacetyl-CoA + Acetyl-CoA <=> (S)-3-Hydroxy-3-methylglutaryl-CoA. Reaction R01978. No gene is listed for this step.
3) (S)-3-Hydroxy-3-methylglutaryl-CoA <=> (R)-Mevalonate. Reaction R02082. No gene is listed for this step.
4) (R)-Mevalonate <=> (R)-5-Phosphomevalonate. ATP + (R)-Mevalonate <=> ADP + (R)-5-Phosphomevalonate (R02245, EC 2.7.1.36). Catalysed by mevalonate kinase: D1817_14920.
5) (R)-5-Phosphomevalonate <=> (R)-5-Diphosphomevalonate. Reaction R03245. No gene is listed for this step.
6) (R)-5-Diphosphomevalonate <=> Isopentenyl diphosphate. ATP + (R)-5-Diphosphomevalonate <=> ADP + Orthophosphate + Isopentenyl diphosphate + CO2 (R01121, EC 4.1.1.33). Catalysed by diphosphomevalonate decarboxylase: mvaD (D1817_14925).
7) Isopentenyl diphosphate <=> Dimethylallyl diphosphate (R01123, EC 5.3.3.2). Catalysed by isopentenyl-diphosphate Delta-isomerase: D1817_05940.

[Ornithine-ammonia cycle (module M00978, partly present)]
1) Ammonia <=> L-Glutamine. ATP + L-Glutamate + Ammonia <=> ADP + Orthophosphate + L-Glutamine (R00253, EC 6.3.1.2). Catalysed by glutamine synthetase: D1817_05340.
2) L-Glutamine <=> Carbamoyl phosphate. 2 ATP + L-Glutamine + HCO3- + H2O <=> 2 ADP + Orthophosphate + L-Glutamate + Carbamoyl phosphate (R00575, EC 6.3.5.5). Catalysed by carbamoyl-phosphate synthase large subunit: D1817_07215; carbamoyl-phosphate synthase small subunit: D1817_04940.
3) Carbamoyl phosphate <=> L-Citrulline. Reaction R01398. No gene is listed for this step.
4) L-Citrulline <=> N-(L-Arginino)succinate. ATP + L-Citrulline + L-Aspartate <=> AMP + Diphosphate + N-(L-Arginino)succinate (R01954, EC 6.3.4.5). Catalysed by argininosuccinate synthase: D1817_14785.
5) N-(L-Arginino)succinate <=> L-Arginine. N-(L-Arginino)succinate <=> Fumarate + L-Arginine (R01086, EC 4.3.2.1). Catalysed by argininosuccinate lyase: argH (D1817_14755).
6) L-Arginine <=> CO2 + Ammonia. Reaction R13308. No gene is listed for this step.

[Phenylalanine biosynthesis, chorismate => phenylpyruvate => phenylalanine (module M00024, partly present)]
1) Chorismate <=> Prephenate (R01715, EC 5.4.99.5). Catalysed by chorismate mutase: D1817_03910.
2) Prephenate <=> Phenylpyruvate. Prephenate <=> Phenylpyruvate + H2O + CO2 (R01373, EC 4.2.1.51). Catalysed by prephenate dehydratase: D1817_03895.
3) Phenylpyruvate <=> L-Phenylalanine. L-Phenylalanine + 2-Oxoglutarate <=> Phenylpyruvate + L-Glutamate (R00694, EC 2.6.1.1, 2.6.1.9). Catalysed by aspartate aminotransferase: D1817_03875, D1817_12475, D1817_13605; histidinol-phosphate aminotransferase: hisC.

[Zeaxanthin biosynthesis, lycopene => beta-carotene => zeaxanthin (module M01045, partly present)]
1) Lycopene <=> gamma-Carotene. Reaction R05341. No gene is listed for this step.
2) gamma-Carotene <=> beta-Carotene. Reaction R03824. No gene is listed for this step.
3) beta-Carotene <=> beta-Cryptoxanthin. beta-Carotene + 2 Reduced ferredoxin + H+ + Oxygen <=> beta-Cryptoxanthin + 2 Oxidized ferredoxin + H2O (R07558, EC 1.14.15.24). Catalysed by beta-carotene 3-hydroxylase: D1817_12170.
4) beta-Cryptoxanthin <=> Zeaxanthin. beta-Cryptoxanthin + 2 Reduced ferredoxin + H+ + Oxygen <=> Zeaxanthin + 2 Oxidized ferredoxin + H2O (R07559, EC 1.14.15.24). Catalysed by beta-carotene 3-hydroxylase: D1817_12170.

[Further reactions]
3-Oxo-OPC8-CoA <=> OPC6-CoA. OPC6-CoA + Acetyl-CoA <=> CoA + 3-Oxo-OPC8-CoA (R07891, EC 2.3.1.16). Catalysed by acetyl-CoA acyltransferase: D1817_07020.
3-Oxo-OPC6-CoA <=> OPC4-CoA. OPC4-CoA + Acetyl-CoA <=> CoA + 3-Oxo-OPC6-CoA (R07895, EC 2.3.1.16). Catalysed by acetyl-CoA acyltransferase: D1817_07020.
3-Oxo-OPC4-CoA <=> (+)-7-Isojasmonic acid CoA. (+)-7-Isojasmonic acid CoA + Acetyl-CoA <=> CoA + 3-Oxo-OPC4-CoA (R07899, EC 2.3.1.16). Catalysed by acetyl-CoA acyltransferase: D1817_07020.
15-cis-Phytoene <=> all-trans-Phytofluene. 15-cis-Phytoene + Acceptor <=> all-trans-Phytofluene + Reduced acceptor (R09692, EC 1.3.99.28, 1.3.99.29, 1.3.99.31). Catalysed by phytoene desaturase: crtI (D1817_12160).
all-trans-Phytofluene <=> all-trans-zeta-Carotene. all-trans-Phytofluene + Acceptor <=> all-trans-zeta-Carotene + Reduced acceptor (R04787, EC 1.3.99.28, 1.3.99.29, 1.3.99.31). Catalysed by phytoene desaturase: crtI.
all-trans-zeta-Carotene <=> all-trans-Neurosporene. all-trans-zeta-Carotene + Reduced acceptor + Oxygen <=> all-trans-Neurosporene + 2 H2O + Acceptor (R04798, EC 1.3.99.26, 1.3.99.28, 1.3.99.31). Catalysed by phytoene desaturase: crtI.
all-trans-Neurosporene <=> Lycopene. all-trans-Neurosporene + Reduced acceptor + Oxygen <=> Lycopene + Acceptor + 2 H2O (R04800, EC 1.3.99.26, 1.3.99.31). Catalysed by phytoene desaturase: crtI.
(S)-3-Hydroxy-3-methylglutaryl-CoA <=> (R)-Mevalonate. (R)-Mevalonate + CoA + 2 NAD+ <=> (S)-3-Hydroxy-3-methylglutaryl-CoA + 2 NADH + 2 H+ (R02081, EC 1.1.1.88). Catalysed by hydroxymethylglutaryl-CoA reductase: D1817_14220.
Glyoxylate + L-Glutamate <=> 2-Oxoglutarate + Glycine. Glycine + 2-Oxoglutarate <=> Glyoxylate + L-Glutamate (R00372, EC 2.6.1.44). Catalysed by alanine-glyoxylate transaminase / serine-glyoxylate transaminase / serine-pyruvate transaminase: D1817_10135.
Glycine <=> L-Serine. 5,10-Methylenetetrahydrofolate + Glycine + H2O <=> Tetrahydrofolate + L-Serine (R00945, EC 2.1.2.1). Catalysed by glycine hydroxymethyltransferase: D1817_11685.
L-Serine + Glyoxylate <=> Hydroxypyruvate + Glycine (R00588, EC 2.6.1.45). Catalysed by alanine-glyoxylate transaminase / serine-glyoxylate transaminase / serine-pyruvate transaminase: D1817_10135.
Glycine <=> Ammonia. Glycine + Tetrahydrofolate + NAD+ <=> 5,10-Methylenetetrahydrofolate + Ammonia + CO2 + NADH + H+ (R01221, EC 1.4.1.27). Catalysed by glycine cleavage system P protein (glycine dehydrogenase): gcvP (D1817_04620); dihydrolipoyl dehydrogenase: lpdA (D1817_07970), lpdA (D1817_10055); glycine cleavage system T protein (aminomethyltransferase): gcvT (D1817_09785); glycine cleavage system H protein: gcvH (D1817_03280).
2-Methoxy-6-all-trans-polyprenyl-1,4-benzoquinol <=> 5-Methoxy-2-methyl-3-(all-trans-polyprenyl)benzene-1,4-diol. S-Adenosyl-L-methionine + 2-Methoxy-6-all-trans-polyprenyl-1,4-benzoquinol <=> S-Adenosyl-L-homocysteine + 5-Methoxy-2-methyl-3-(all-trans-polyprenyl)benzene-1,4-diol (R09737, EC 2.1.1.201). Catalysed by demethylmenaquinone methyltransferase / 2-methoxy-6-polyprenyl-1,4-benzoquinol methylase: ubiE.
